Nitrogen Metabolism (SMP0386034)

Organism: Pseudoflavonifractor capillosus ATCC 29799
Category: Metabolite Pathway / Metabolic
Propagated by homology from SMP0000778

Description:
Nitrogen and nitrogen cycle play an important role in biological process for many microorganisms as catalyzing different reactions. For example, nitrate reduction is used for conversion into ammonia and denitrification, where denitrification is an important cellular respiration process. Nitrogenase enzyme in prokaryotes can fix the atmospheric nitrogen by catalyzing nitrogen fixation (i.e. reduction of nitrogen to ammonia). Nitrate can be introduced into the cytoplasm through a nitrate:nitrite antiporter NarK or a nitrate/nitrite transporter NarU. Nitrate is then reduced by a nitrate reductase resulting in the release of water, an acceptor, and a nitrite. Nitrite can also be introduced into the cytoplasm through a nitrate:nitrite antiporter NarK. Nitrite can be reduced by an NADPH-dependent nitrite reductase resulting in water, NAD, and ammonia. Nitrite can interact with a hydrogen ion and ferrocytochrome c through a cytochrome c-552 ferricytochrome resulting in the release of ferricytochrome c, water, and ammonia. Another process by which ammonia is produced is by a reversible reaction of hydroxylamine with a reduced acceptor through a hydroxylamine reductase. This results in an acceptor, water, and ammonia. Water and carbon dioxide react through a carbonate dehydratase resulting in carbamic acid. This compound reacts spontaneously with hydrogen ion resulting in the release of carbon dioxide and ammonia. Carbon dioxide can interact with water through a carbonic anhydrase resulting in hydrogen carbonate. This compound interacts with cyanate and hydrogen ion through a cyanate hydratase resulting in a carbamic acid. Ammonia can be metabolized by reacting with L-glutamine and ATP-driven glutamine synthetase resulting in ADP, phosphate, and L-glutamine. The latter compound reacts with oxoglutaric acid and hydrogen ion through an NADPH-dependent glutamate synthase resulting in the release of NADP and L-glutamic acid. L-Glutamic acid reacts with water through an NADP-specific glutamate dehydrogenase resulting in the release of oxoglutaric acid, NADPH, hydrogen ion, and ammonia.